One subsystem of Path2Models BMID000000141379, a genome-scale metabolic model of Vibrio vulnificus (strain CMCP6): 10 reactions and 13 genes.
The model assigns no subsystems; reactions are grouped by the KEGG pathway of their KEGG reaction, so a group may be only a fragment of its pathway. Arrows are two-way because the pipeline did not curate directions.

reaction | equation | compartment | EC | gene rule | PMID
(S)-3-Hydroxybutanoyl-CoA hydro-lyase | H2O + crotonoyl-CoA(4-) <-> (S)-3-hydroxybutanoyl-CoA(4-) | intracellular | 4.2.1.-, 4.2.1.116, 4.2.1.17, 4.2.1.55 | VV1_0981 or VV1_1976 | -
(S)-3-Hydroxybutanoyl-CoA:NAD+ oxidoreductase | H(+) + NADH(2-) + acetoacetyl-CoA(4-) <-> (S)-3-hydroxybutanoyl-CoA(4-) + NAD(+) | intracellular | 1.1.1.157, 1.1.1.211, 1.1.1.35 | VV1_0981 or VV1_1976 | -
2-oxoadipate dehydrogenase complex | CoA + 2-oxoadipate(2-) + NAD(+) <-> NADH(2-) + CO(2) + glutaryl-CoA(5-) | intracellular | 1.2.1.52, 1.2.4.2, 1.8.1.4, 2.3.1.61 | VV1_0157 | -
Indole-3-acetaldehyde:NAD+ oxidoreductase | H2O + indole-3-acetaldehyde + NAD(+) <-> 2 H(+) + NADH(2-) + indole-3-acetate | intracellular | 1.2.1.3 | VV2_0869 or MetaCyc_GIYM_2942_MONOMER or MetaCyc_GIYM_3687_MONOMER or MetaCyc_GIYM_1909_MONOMER | -
5-Hydroxyindoleacetaldehyde:NAD+ oxidoreductase | 2 H(+) + NADH(2-) + (5-hydroxyindol-3-yl)acetate <-> (5-hydroxyindol-3-yl)acetaldehyde + H2O + NAD(+) | intracellular | 1.2.1.3 | VV2_0869 or MetaCyc_GIYM_2942_MONOMER or MetaCyc_GIYM_3687_MONOMER or MetaCyc_GIYM_1909_MONOMER | -
5-hydroxyindoleacetaldehyde:oxygen oxidoreductase | H(+) + (5-hydroxyindol-3-yl)acetate + hydrogen peroxide <-> (5-hydroxyindol-3-yl)acetaldehyde + H2O + dioxygen | intracellular | 1.2.3.1 | VV2_0869 | -
R02670 | 2 H(+) + 2 hydrogen peroxide + 2 superoxide + Cinnavalininate <-> 2 3-hydroxyanthranilate + 4 dioxygen | intracellular | 1.11.1.21, 1.11.1.6 | VV2_1473 or VV1_2755 | -
Acetyl-CoA:acetyl-CoA C-acetyltransferase | CoA + acetoacetyl-CoA(4-) <-> 2 acetyl-CoA(4-) | intracellular | 2.3.1.16, 2.3.1.9 | VV2_0494 or VV2_0741 | -
L-tryptophan indole-lyase (deaminating; pyruvate-forming) | H2O + L-tryptophan zwitterion <-> NH4(+) + pyruvate + indole | intracellular | 4.1.99.1 | VV2_0854 or MetaCyc_GIYM_3674_MONOMER | -
R04293 | H2O + quinolinate(2-) <-> cis,cis-2-amino-3-(3-oxoprop-1-enyl)but-2-enedioate | intracellular | - | - | -

Subsystem: Tryptophan metabolism